# Galactose metabolism - Marinobacter sp. CP1
KEGG pathway mari00052
Organism: Marinobacter sp. CP1 (Prokaryotes > Bacteria > other Gammaproteobacteria > Marinobacter)
Genes are placed on KEGG's reference pathway by orthology. The organism may not use every step.
Only part of this genome's gene assignments is listed here.
Class: Metabolism > Carbohydrate metabolism

[Reactions]
- UDP-alpha-D-galactose <=> UDP-glucose. UDP-glucose <=> UDP-alpha-D-galactose (R00291, EC 5.1.3.2). Catalysed by UDP-glucose 4-epimerase: ACP86_00390, ACP86_16870, ACP86_21815.
- D-Tagatose 6-phosphate <=> D-Tagatose 1,6-bisphosphate. D-Tagatose 6-phosphate + ATP <=> D-Tagatose 1,6-bisphosphate + ADP (R03236, EC 2.7.1.11). Catalysed by ATP-dependent phosphofructokinase / diphosphate-dependent phosphofructokinase: ACP86_14490.
- alpha-D-Glucose <=> alpha-D-Glucose 6-phosphate. ATP + alpha-D-Glucose <=> ADP + alpha-D-Glucose 6-phosphate (R01786, EC 2.7.1.2). Catalysed by glucokinase: ACP86_01005.
- D-Glucose 1-phosphate <=> UDP-glucose. UTP + D-Glucose 1-phosphate <=> Diphosphate + UDP-glucose (R00289, EC 2.7.7.9). Catalysed by UTP--glucose-1-phosphate uridylyltransferase: ACP86_00180.
- D-Glucose 1-phosphate <=> alpha-D-Glucose 6-phosphate (R00959, EC 5.4.2.2). Catalysed by phosphomannomutase / phosphoglucomutase: ACP86_07110.
